One subsystem of KBase model GCF_000006905.1, a genome-scale metabolic model of Caulobacter vibrioides CB15: 11 reactions and 11 genes.
The model file names no subsystems; reactions are grouped by the subsystem or pathway that their identifiers have in BiGG, VMH, KEGG or MetaCyc, so a group may be only a fragment of its pathway.

reaction | equation | compartment | EC | gene rule | PMID
(S)-malate:NAD+ oxidoreductase | NAD + L-Malate <=> NADH + Oxaloacetate + H+ | cytosol | 1.1.1.299, 1.1.1.37 | CC_3655 | -
acetyl-CoA:oxaloacetate C-acetyltransferase (thioester-hydrolysing) | H2O + Acetyl-CoA + Oxaloacetate => CoA + H+ + Citrate | cytosol | 2.3.3.1, 2.3.3.16, 2.3.3.3 | CC_3642 and CC_3643 and CC_1906 | -
citrate hydro-lyase (cis-aconitate-forming) | Citrate <=> H2O + cis-Aconitate | cytosol | 4.2.1.3, 4.2.1.4 | CC_3667 | -
isocitrate hydro-lyase (cis-aconitate-forming) | Isocitrate <=> H2O + cis-Aconitate | cytosol | 4.2.1.3 | CC_3667 | -
Succinate:CoA ligase (ADP-forming) | ATP + CoA + Succinate <=> ADP + Phosphate + Succinyl-CoA | cytosol | 6.2.1.5 | CC_0338 and CC_0337 | -
succinyl-CoA:enzyme N6-(dihydrolipoyl)lysine S-succinyltransferase | Succinyl-CoA + Dihydrolipoamide <=> CoA + S-Succinyldihydrolipoamide | cytosol | 2.3.1.61 | CC_0340 | -
3-Carboxy-1-hydroxypropyl-ThPP:lipoamde | Lipoamide + 3-Carboxy-1-hydroxypropyl-ThPP <=> TPP + S-Succinyldihydrolipoamide | cytosol | 1.2.4.2 | CC_0339 | -
2-Oxoglutarate:Thiamin diphosphate 2-oxidoreductase(decarboxylating | 2-Oxoglutarate + TPP + H+ => CO2 + 3-Carboxy-1-hydroxypropyl-ThPP | cytosol | 1.2.4.2 | CC_0339 | -
(S)-malate hydro-lyase (fumarate-forming) | L-Malate <=> H2O + Fumarate | cytosol | 4.2.1.2 | CC_2109 | -
Isocitrate:NADP+ oxidoreductase (decarboxylating) | NADP + Isocitrate <=> NADPH + H+ + Oxalosuccinate | cytosol | 1.1.1.42 | CC_2522 | -
oxalosuccinate carboxy-lyase (2-oxoglutarate-forming) | H+ + Oxalosuccinate => CO2 + 2-Oxoglutarate | cytosol | 1.1.1.42, 4.1.1.- | CC_2522 | -

Genes: CC_2522, CC_0339, CC_0340, CC_3655, CC_0338, CC_0337, CC_2109, CC_3667, CC_3642, CC_3643, CC_1906

Subsystem: Citrate cycle (TCA cycle)